Pathway: D-Amino acid metabolism - Carnobacterium sp. PL17GRE32
KEGG pathway carn00470
Organism: Carnobacterium sp. PL17GRE32 (Prokaryotes > Bacteria > Bacilli > Carnobacterium)
Genes are placed on KEGG's reference pathway by orthology. The organism may not use every step.
Class: Metabolism > Metabolism of other amino acids

## Reactions
L-Alanine <=> D-Alanine (R00401, EC 5.1.1.1). Catalysed by alanine racemase: alr (FPV25_02070).
D-Alanine => D-Alanyl-D-alanine. ATP + 2 D-Alanine <=> ADP + Orthophosphate + D-Alanyl-D-alanine (R01150, EC 6.3.2.4). Catalysed by D-alanine-D-alanine ligase: FPV25_03280.
D-Glutamate => UDP-N-acetylmuramoyl-L-alanyl-D-glutamate. ATP + UDP-N-acetylmuramoyl-L-alanine + D-Glutamate <=> ADP + Orthophosphate + UDP-N-acetylmuramoyl-L-alanyl-D-glutamate (R02783, EC 6.3.2.9). Catalysed by UDP-N-acetylmuramoylalanine--D-glutamate ligase: FPV25_04540.
L-Glutamate <=> D-Glutamate (R00260, EC 5.1.1.3). Catalysed by glutamate racemase: racE (FPV25_00120).
D-Serine <=> Pyruvate. D-Serine <=> Pyruvate + Ammonia (R00221, EC 4.3.1.18). Catalysed by D-serine dehydratase: FPV25_00830.
meso-2,6-Diaminoheptanedioate => L-Lysine. meso-2,6-Diaminoheptanedioate <=> L-Lysine + CO2 (R00451, EC 4.1.1.20). Catalysed by diaminopimelate decarboxylase: FPV25_01990.
